beta-Alanine metabolism in Bacillus cereus (strain B4264)
Subsystem of Path2Models BMID000000141991, a genome-scale metabolic model of Bacillus cereus (strain B4264). It holds 10 reactions and 14 genes.
The model assigns no subsystems; reactions are grouped by the KEGG pathway of their KEGG reaction, so a group may be only a fragment of its pathway. Arrows are two-way because the pipeline did not curate directions.

1. 4-aminobutanal:NAD+ 1-oxidoreductase (MNXR337_i), EC 1.2.1.-, 1.2.1.19, 1.2.1.3
   H2O + 4-ammoniobutanal + NAD(+) ⇌ 2 H(+) + NADH(2-) + 4-aminobutanoate  (intracellular)
   Genes: BCB4264_A1336 or BCB4264_A2843 or BCB4264_A3662

2. 3-Oxopropanoate:NAD+ oxidoreductase (decarboxylating, CoA-acetylating) (MNXR3607_i), EC 1.2.1.-, 1.2.1.18, 1.2.1.27
   CoA + 3-oxopropanoate + NAD(+) ⇌ NADH(2-) + CO(2) + acetyl-CoA(4-)  (intracellular)
   Genes: BCB4264_A2320

3. 3-Oxopropanoate:NADP+ oxidoreductase (decarboxylating, CoA-acetylating) (MNXR5704_i), EC 1.2.1.-, 1.2.1.18
   CO(2) + acetyl-CoA(4-) + NADPH ⇌ CoA + 3-oxopropanoate + NADP(+)  (intracellular)
   Genes: BCB4264_A2320

4. beta-alanine:2-oxoglutarate aminotransferase (MNXR32735_i), EC 2.6.1.19, 2.6.1.55
   3-oxopropanoate + L-glutamate ⇌ beta-alanine zwitterion + 2-oxoglutarate  (intracellular)
   Genes: BCB4264_A0371 or MetaCyc_GI1K_372_MONOMER

5. (R)-Pantoate:beta-alanine ligase (AMP-forming) (MNXR4088_i), EC 6.3.2.1
   H(+) + diphosphate(3-) + AMP + (R)-pantothenate ⇌ beta-alanine zwitterion + ATP + (R)-pantoate  (intracellular)
   Genes: BCB4264_A1596 or MetaCyc_GI1K_1583_MONOMER

6. L-aspartate 1-carboxy-lyase (beta-alanine-forming) (MNXR855_i), EC 4.1.1.11, 4.1.1.15
   H(+) + L-aspartate(1-) ⇌ CO(2) + beta-alanine zwitterion  (intracellular)
   Genes: BCB4264_A1597 or MetaCyc_GI1K_1584_MONOMER

7. 3-aminopropanal:NAD+ oxidoreductase (MNXR938_i), EC 1.2.1.-, 1.2.1.19, 1.2.1.3, 1.2.1.5, 1.2.1.8
   H2O + 3-ammoniopropanal + NAD(+) ⇌ 2 H(+) + NADH(2-) + beta-alanine zwitterion  (intracellular)
   Genes: BCB4264_A1336 or BCB4264_A2843 or BCB4264_A3662

8. L-Alanine:3-oxopropanoate aminotransferase (MNXR738_i), EC 2.6.1.18
   3-oxopropanoate + L-alanine zwitterion ⇌ beta-alanine zwitterion + pyruvate  (intracellular)
   Genes: BCB4264_A0371

9. S-adenosylmethioninamine:spermidine 3-aminopropyltransferase (MNXR4895_i), EC 2.5.1.16, 2.5.1.22
   H(+) + 5'-S-methyl-5'-thioadenosine + spermine(4+) ⇌ spermidine(3+) + S-adenosylmethioninaminium  (intracellular)
   Genes: BCB4264_A5332 or BCB4264_A5492 or MetaCyc_GI1K_5443_MONOMER

10. R03158 (MNXR160_i), EC 3.1.2.4
   H(+) + CoA + 3-hydroxypropanoate ⇌ 3-hydroxypropanoyl-CoA(4-) + H2O  (intracellular)
   Genes: MetaCyc_GI1K_2304_MONOMER